One subsystem of ModelinRefCondition_acmana (SystemsBioinformatics/cbmpy), a genome-scale metabolic model of an organism or community that the file does not name: 6 reactions.
The model file names no subsystems; reactions are grouped by the subsystem or pathway that their identifiers have in BiGG, VMH, KEGG or MetaCyc, so a group may be only a fragment of its pathway.

1. adenylyl-sulfate kinase, EC 2.7.1.25
   ATP + Adenosine 5'-phosphosulfate → ADP + H+ + 3'-Phosphoadenylyl sulfate  (cytosol)

2. phosphoadenylyl-sulfate reductase (thioredoxin), EC 1.8.4.8
   3'-Phosphoadenylyl sulfate + Reduced thioredoxin → 2 H+ + Adenosine 3',5'-bisphosphate + Sulfite + Oxidized thioredoxin  (cytosol)

3. 3',5'-bisphosphate nucleotidase, EC 3.1.3.7, 3.1.3.97
   H2O + Adenosine 3',5'-bisphosphate → Phosphate + AMP  (cytosol)

4. Alanyl aminopeptidase (cys-gly), EC 3.4.11.1, 3.4.11.2, 3.4.11.23
   Cys-Gly + H2O → Glycine + L-Cysteine  (cytosol)

5. cysteine transaminase, EC 2.6.1.1, 2.6.1.3
   2-Oxoglutarate + L-Cysteine ⇌ L-Glutamate + Mercaptopyruvate  (cytosol)

6. cysteine synthase, EC 2.5.1.47, 2.5.1.65
   O-Acetyl-L-serine + Hydrogen sulfide → H+ + Acetate + L-Cysteine  (cytosol)

Subsystem: Cysteine Metabolism